One subsystem of AGORA 1.03 Slackia piriformis YIT 12062, a genome-scale metabolic model of Slackia piriformis YIT 12062: 3 reactions and 2 genes.

reaction | equation | compartment | EC | gene rule | PMID
Aminobutyraldehyde Dehydrogenase | 4-Aminobutanal + H2O + NAD+ => 4-Aminobutanoate + 2 H+ + NADH | cytosol | 1.2.1.-, 1.2.1.19, 1.2.1.3 | g.27488.CDS.205 or g.27488.CDS.218 | -
4-Aminobutyraldehyde:nad[c]+ oxidoreductase | 4-Aminobutanal + H2O + NADP+ <=> 4-Aminobutanoate + 2 H+ + NADPH | cytosol | - | g.27488.CDS.205 | -
Beta-Aminopropion Aldehyde:NAD+ Oxidoreductase | beta-Aminopropion aldehyde + H2O + NAD+ => beta-alanine + 2 H+ + NADH | cytosol | - | g.27488.CDS.205 | -

Genes: g.27488.CDS.205, g.27488.CDS.218

Subsystem: beta-Alanine metabolism